Phenylobacterium-zucineum (paromita98/RECONSTRUCTION-OF-GENOME-SCALE-METABOLIC-MODEL): D-phenylglycine degradation
Organism: Phenylobacterium zucineum
8 reactions and 7 genes.

1. benzoylformate carboxy-lyase (benzaldehyde-forming) (rxn01294_c0), EC 4.1.1.7
   H+ + Benzoylformate → CO2 + Benzaldehyde  (cytosol)

2. Benzaldehyde:NAD+ oxidoreductase (rxn01032_c0), EC 1.2.1.29
   H2O + NAD + Benzaldehyde ⇌ 2 H+ + NADH + Benzoate  (cytosol)
   Genes: NC_011144_1_1842052_1843425 or NC_011144_1_2233759_2232326 or NC_011144_1_2827533_2826115 or NC_011144_1_3263179_3261734

3. 4-Hydroxybenzoylformate carboxy-lyase (rxn01933_c0), EC 4.1.1.7
   H+ + 4-Hydroxybenzoylformate → CO2 + p-Hydroxybenzaldehyde  (cytosol)

4. 4-hydroxybenzaldehyde:NAD+ oxidoreductase (rxn00957_c0), EC 1.2.1.28
   H2O + NAD + p-Hydroxybenzaldehyde ⇌ 2 H+ + NADH + 4-Hydroxybenzoate  (cytosol)
   Genes: NC_011144_1_1841995_1843413 or NC_011144_1_2827533_2826115 or NC_011144_1_3263137_3261725

5. p-Methylbenzaldehyde:NADP+ oxidoreductase (rxn03601_c0), EC 1.2.1.7
   H2O + NADP + p-Tolualdehyde ⇌ 2 H+ + NADPH + Toluate  (cytosol)
   Genes: NC_011144_1_1133395_1132082 or NC_011144_1_1841995_1843413

6. rxn03934 (rxn03934_c0), EC 1.2.1.7
   H2O + NADP + o-Tolualdehyde ⇌ 2 H+ + NADPH + o-Toluate  (cytosol)
   Genes: NC_011144_1_1133395_1132082 or NC_011144_1_1841995_1843413

7. rxn03935 (rxn03935_c0), EC 1.2.1.7
   H2O + NADP + m-Tolualdehyde ⇌ 2 H+ + NADPH + m-toluate  (cytosol)
   Genes: NC_011144_1_1133395_1132082 or NC_011144_1_1841995_1843413

8. 3-hydroxybenzaldehyde:NAD+ oxidoreductase (rxn07482_c0), EC 1.2.1.28
   H2O + NAD + 3-Hydroxybenzaldehyde ⇌ 2 H+ + NADH + 3-Hydroxybenzoate  (cytosol)
   Genes: NC_011144_1_1841995_1843413 or NC_011144_1_2827533_2826115 or NC_011144_1_3263137_3261725